A KEGG organism pathway
Organism: Mycoplasmopsis fermentans JER (Prokaryotes > Bacteria > Mycoplasmatota > Mycoplasmopsis)
Genes are placed on KEGG's reference pathway by orthology. The organism may not use every step.

Reaction sequence 1
1. Glycerone phosphate <=> D-Glyceraldehyde 3-phosphate. D-Glyceraldehyde 3-phosphate <=> Glycerone phosphate (R01015, EC 5.3.1.1). Catalysed by triosephosphate isomerase (TIM): tpiA (MFE_03840).
2. D-Glyceraldehyde 3-phosphate <=> 3-Phospho-D-glyceroyl phosphate. D-Glyceraldehyde 3-phosphate + Orthophosphate + NAD+ <=> 3-Phospho-D-glyceroyl phosphate + NADH + H+ (R01061, EC 1.2.1.12). Catalysed by glyceraldehyde 3-phosphate dehydrogenase (phosphorylating): gapA (MFE_07280).
3. 3-Phospho-D-glyceroyl phosphate <=> 3-Phospho-D-glycerate. ATP + 3-Phospho-D-glycerate <=> ADP + 3-Phospho-D-glyceroyl phosphate (R01512, EC 2.7.2.3). Catalysed by phosphoglycerate kinase: pgk (MFE_03870).
4. 3-Phospho-D-glycerate <=> 2-Phospho-D-glycerate. 2-Phospho-D-glycerate <=> 3-Phospho-D-glycerate (R01518, EC 5.4.2.12). Catalysed by 2,3-bisphosphoglycerate-independent phosphoglycerate mutase: gpmI (MFE_02420).
5. 2-Phospho-D-glycerate <=> Phosphoenolpyruvate. 2-Phospho-D-glycerate <=> Phosphoenolpyruvate + H2O (R00658, EC 4.2.1.11). Catalysed by enolase 1/2/3: eno (MFE_01990).
6. Phosphoenolpyruvate => Pyruvate. ATP + Pyruvate <=> ADP + Phosphoenolpyruvate (R00200, EC 2.7.1.40). Catalysed by pyruvate kinase: pyk (MFE_01660).

Reaction sequence 2 (genes listed for only part of it)
1. D-Fructose 6-phosphate + D-Glyceraldehyde 3-phosphate <=> D-Erythrose 4-phosphate + D-Xylulose 5-phosphate (R01067, EC 2.2.1.1). Catalysed by transketolase: tktA (MFE_08060).
2. D-Erythrose 4-phosphate + D-Fructose 6-phosphate <=> Sedoheptulose 7-phosphate + D-Glyceraldehyde 3-phosphate. Reaction R08575. No gene is listed for this step.
3. Sedoheptulose 7-phosphate + D-Glyceraldehyde 3-phosphate <=> D-Ribose 5-phosphate + D-Xylulose 5-phosphate (R01641, EC 2.2.1.1). Catalysed by transketolase: tktA.
4. D-Xylulose 5-phosphate <=> D-Ribulose 5-phosphate. D-Ribulose 5-phosphate <=> D-Xylulose 5-phosphate (R01529, EC 5.1.3.1). Catalysed by ribulose-phosphate 3-epimerase: rpe (MFE_07390).
5. D-Ribulose 5-phosphate <=> D-Ribose 5-phosphate. D-Ribose 5-phosphate <=> D-Ribulose 5-phosphate (R01056, EC 5.3.1.6). Catalysed by ribose 5-phosphate isomerase B: rpiB (MFE_00840).

Reaction sequence 3 (genes listed for only part of it)
1. D-Ribulose 5-phosphate + Formaldehyde <=> D-arabino-Hex-3-ulose 6-phosphate. Reaction R05338. No gene is listed for this step.
2. D-arabino-Hex-3-ulose 6-phosphate <=> D-Fructose 6-phosphate. Reaction R05339. No gene is listed for this step.
3. D-Fructose 6-phosphate <=> D-Fructose 1,6-bisphosphate. ATP + D-Fructose 6-phosphate <=> ADP + D-Fructose 1,6-bisphosphate (R00756, EC 2.7.1.11). Catalysed by 6-phosphofructokinase 1: pfk (MFE_03980).
4. D-Fructose 1,6-bisphosphate <=> D-Glyceraldehyde 3-phosphate. D-Fructose 1,6-bisphosphate <=> Glycerone phosphate + D-Glyceraldehyde 3-phosphate (R01068, EC 4.1.2.13). Catalysed by fructose-bisphosphate aldolase, class II: fba (MFE_01640).

Further reactions
- L-Methionine => S-Adenosyl-L-methionine. Orthophosphate + Diphosphate + S-Adenosyl-L-methionine <=> ATP + L-Methionine + H2O (R00177, EC 2.5.1.6). Catalysed by S-adenosylmethionine synthetase: MFE_06480.
- Carbamoyl phosphate + L-Ornithine => L-Citrulline. Carbamoyl phosphate + L-Ornithine <=> Orthophosphate + L-Citrulline (R01398, EC 2.1.3.3). Catalysed by ornithine carbamoyltransferase: arcB (MFE_04150).
- D-Ribose 5-phosphate => 5-Phospho-alpha-D-ribose 1-diphosphate. ATP + D-Ribose 5-phosphate <=> AMP + 5-Phospho-alpha-D-ribose 1-diphosphate (R01049, EC 2.7.6.1). Catalysed by ribose-phosphate pyrophosphokinase: prsA (MFE_07700).
- L-Aspartate => L-Asparagine. ATP + L-Aspartate + Ammonia <=> AMP + Diphosphate + L-Asparagine (R00483, EC 6.3.1.1). Catalysed by aspartate--ammonia ligase: asnA (MFE_01920).
- Glycine <=> L-Serine. 5,10-Methylenetetrahydrofolate + Glycine + H2O <=> Tetrahydrofolate + L-Serine (R00945, EC 2.1.2.1). Catalysed by glycine hydroxymethyltransferase: glyA (MFE_01080).

Name of this pathway: Biosynthesis of amino acids - Mycoplasmopsis fermentans JER
KEGG pathway mfr01230
Class: Pathway map

This map presents a modular architecture of the biosynthesis pathways of twenty amino acids, which may be viewed as consisting of the core part and its extensions. The core part is the KEGG module for conversion of three-carbon compounds from glyceraldehyde-3P to pyruvate, together with the pathways around serine and glycine. This KEGG module is the most conserved one in the KEGG MODULE database and is found in almost all the completely sequenced genomes. The extensions are the pathways containing the reaction modules RM001, RM033, RM032, and RM002 for biosynthesis of branched-chain amino acids (left) and basic amino acids (bottom), and the pathways for biosynthesis of histidine and aromatic amino acids (top right). It is interesting to note that the so-called essential amino acids that cannot be synthesized in human and other organisms generally appear in these extensions. Furthermore, the bottom extension of basic amino acids appears to be most divergent containing multiple pathways for lysine biosynthesis and multiple gene sets for arginine biosynthesis.

Modules complete in this genome
- Glycolysis, core module involving three-carbon compounds (M00002)
- PRPP biosynthesis, ribose-5P => PRPP (M00005)
